Allomuricauda_algicola (AuReMe/HoloInteract): UDP-N-acetylmuramoyl-pentapeptide biosynthesis III (meso-diaminopimelate containing)
Organism: Flagellimonas algicola
6 reactions and 8 genes.

1. D-alanine--D-alanine ligase (DALADALALIG-RXN)
   2 D-alanine + ATP → H+ + D-alanyl-D-alanine + phosphate + ADP  (cytosol)
   Genes: (FGG15_RS16810) or (FGG15_RS19325)

2. UDP-N-acetylmuramoyl-L-alanyl-D-glutamyl-meso-2,6-diaminopimelate ligase (UDP-NACMURALGLDAPAALIG-RXN)
   UDP-N-acetyl-α-D-muramoyl-L-alanyl-γ-D-glutamyl-meso-2,6-diaminopimelate + D-alanyl-D-alanine + ATP → H+ + UDP-N-acetyl-α-D-muramoyl-L-alanyl-γ-D-glutamyl-meso-2,6-diaminopimeloyl-D-alanyl-D-alanine + phosphate + ADP  (cytosol)
   Genes: FGG15_RS08860

3. Mur ligase domain-containing protein (UDP-NACMURALGLDAPLIG-RXN)
   UDP-N-acetyl-α-D-muramoyl-L-alanyl-D-glutamate + meso-diaminopimelate + ATP → H+ + UDP-N-acetyl-α-D-muramoyl-L-alanyl-γ-D-glutamyl-meso-2,6-diaminopimelate + phosphate + ADP  (cytosol)
   Genes: (FGG15_RS08645) or (FGG15_RS16935)

4. UDP-N-acetylglucosamine 1-carboxyvinyltransferase (UDPNACETYLGLUCOSAMENOLPYRTRANS-RXN)
   UDP-N-acetyl-α-D-glucosamine + phosphoenolpyruvate → UDP-N-acetyl-α-D-glucosamine-enolpyruvate + phosphate  (cytosol)
   Genes: FGG15_RS01540

5. UDP-N-acetylmuramate dehydrogenase (UDPNACETYLMURAMATEDEHYDROG-RXN)
   H+ + NADPH + UDP-N-acetyl-α-D-glucosamine-enolpyruvate → NADP+ + UDP-N-acetyl-α-D-muramate  (cytosol)
   Genes: FGG15_RS19470

6. UDP-N-acetylmuramate--L-alanine ligase (UDP-NACMUR-ALA-LIG-RXN)
   L-alanine + UDP-N-acetyl-α-D-muramate + ATP → H+ + UDP-N-acetyl-α-D-muramoyl-L-alanine + phosphate + ADP  (cytosol)
   Genes: FGG15_RS16910